Group XIIA secretory phospholipase A2 (gene PLA2G12A, UniProt Q9BZM1, HMDBP00067, locus 4q25); also called GXII sPLA2, Phosphatidylcholine 2-acylhydrolase 12A, sPLA2-XII (part 5 of 10)

Organism: Homo sapiens

Associated metabolites:
PC(20:3(6,8,11)-OH(5)/20:0); PC(20:3(6,8,11)-OH(5)/20:1(11Z)); PC(20:3(6,8,11)-OH(5)/20:2(11Z,14Z)); PC(20:3(6,8,11)-OH(5)/20:3(5Z,8Z,11Z)); PC(20:3(6,8,11)-OH(5)/20:3(8Z,11Z,14Z)); PC(20:3(6,8,11)-OH(5)/20:4(5Z,8Z,11Z,14Z)); PC(20:3(6,8,11)-OH(5)/20:4(8Z,11Z,14Z,17Z)); PC(20:3(6,8,11)-OH(5)/20:5(5Z,8Z,11Z,14Z,17Z)); PC(20:3(6,8,11)-OH(5)/22:0); PC(20:3(6,8,11)-OH(5)/22:1(13Z)); PC(20:3(6,8,11)-OH(5)/22:2(13Z,16Z)); PC(20:3(6,8,11)-OH(5)/22:3(10Z,13Z,16Z)); PC(20:3(6,8,11)-OH(5)/22:4(7Z,10Z,13Z,16Z)); PC(20:3(6,8,11)-OH(5)/22:5(4Z,7Z,10Z,13Z,16Z)); PC(20:3(6,8,11)-OH(5)/22:5(7Z,10Z,13Z,16Z,19Z)); PC(20:3(6,8,11)-OH(5)/22:6(4Z,7Z,10Z,13Z,16Z,19Z)); PC(20:3(6,8,11)-OH(5)/24:0); PC(20:3(6,8,11)-OH(5)/24:1(15Z)); PC(20:3(6,8,11)-OH(5)/2:0); PC(20:3(6,8,11)-OH(5)/DiMe(11,3)); PC(20:3(6,8,11)-OH(5)/DiMe(11,5)); PC(20:3(6,8,11)-OH(5)/DiMe(13,5)); PC(20:3(6,8,11)-OH(5)/DiMe(9,3)); PC(20:3(6,8,11)-OH(5)/DiMe(9,5)); PC(20:3(6,8,11)-OH(5)/P-16:0); PC(20:3(6,8,11)-OH(5)/P-18:0); PC(20:3(6,8,11)-OH(5)/P-18:1(11Z)); PC(20:3(6,8,11)-OH(5)/P-18:1(9Z)); PC(20:3(8Z,11Z,14Z)-2OH(5,6)/14:0); PC(20:3(8Z,11Z,14Z)-2OH(5,6)/14:1(9Z)); PC(20:3(8Z,11Z,14Z)-2OH(5,6)/15:0); PC(20:3(8Z,11Z,14Z)-2OH(5,6)/16:0); PC(20:3(8Z,11Z,14Z)-2OH(5,6)/16:1(9Z)); PC(20:3(8Z,11Z,14Z)-2OH(5,6)/17:0); PC(20:3(8Z,11Z,14Z)-2OH(5,6)/18:0); PC(20:3(8Z,11Z,14Z)-2OH(5,6)/18:1(11Z)); PC(20:3(8Z,11Z,14Z)-2OH(5,6)/18:1(9Z)); PC(20:3(8Z,11Z,14Z)-2OH(5,6)/18:2(9Z,12Z)); PC(20:3(8Z,11Z,14Z)-2OH(5,6)/18:3(6Z,9Z,12Z)); PC(20:3(8Z,11Z,14Z)-2OH(5,6)/18:3(9Z,12Z,15Z)); PC(20:3(8Z,11Z,14Z)-2OH(5,6)/18:4(6Z,9Z,12Z,15Z)); PC(20:3(8Z,11Z,14Z)-2OH(5,6)/20:0); PC(20:3(8Z,11Z,14Z)-2OH(5,6)/20:1(11Z)); PC(20:3(8Z,11Z,14Z)-2OH(5,6)/20:2(11Z,14Z)); PC(20:3(8Z,11Z,14Z)-2OH(5,6)/20:3(5Z,8Z,11Z)); PC(20:3(8Z,11Z,14Z)-2OH(5,6)/20:3(8Z,11Z,14Z)); PC(20:3(8Z,11Z,14Z)-2OH(5,6)/20:4(5Z,8Z,11Z,14Z)); PC(20:3(8Z,11Z,14Z)-2OH(5,6)/20:4(8Z,11Z,14Z,17Z)); PC(20:3(8Z,11Z,14Z)-2OH(5,6)/20:5(5Z,8Z,11Z,14Z,17Z)); PC(20:3(8Z,11Z,14Z)-2OH(5,6)/22:0); PC(20:3(8Z,11Z,14Z)-2OH(5,6)/22:1(13Z)); PC(20:3(8Z,11Z,14Z)-2OH(5,6)/22:2(13Z,16Z)); PC(20:3(8Z,11Z,14Z)-2OH(5,6)/22:3(10Z,13Z,16Z)); PC(20:3(8Z,11Z,14Z)-2OH(5,6)/22:4(7Z,10Z,13Z,16Z)); PC(20:3(8Z,11Z,14Z)-2OH(5,6)/22:5(4Z,7Z,10Z,13Z,16Z)); PC(20:3(8Z,11Z,14Z)-2OH(5,6)/22:5(7Z,10Z,13Z,16Z,19Z)); PC(20:3(8Z,11Z,14Z)-2OH(5,6)/22:6(4Z,7Z,10Z,13Z,16Z,19Z)); PC(20:3(8Z,11Z,14Z)-2OH(5,6)/24:0); PC(20:3(8Z,11Z,14Z)-2OH(5,6)/24:1(15Z)); PC(20:3(8Z,11Z,14Z)-2OH(5,6)/2:0); PC(20:3(8Z,11Z,14Z)-2OH(5,6)/DiMe(11,3)); PC(20:3(8Z,11Z,14Z)-2OH(5,6)/DiMe(11,5)); PC(20:3(8Z,11Z,14Z)-2OH(5,6)/DiMe(13,5)); PC(20:3(8Z,11Z,14Z)-2OH(5,6)/DiMe(9,3)); PC(20:3(8Z,11Z,14Z)-2OH(5,6)/DiMe(9,5)); PC(20:3(8Z,11Z,14Z)-2OH(5,6)/P-16:0); PC(20:3(8Z,11Z,14Z)-2OH(5,6)/P-18:0); PC(20:3(8Z,11Z,14Z)-2OH(5,6)/P-18:1(11Z)); PC(20:3(8Z,11Z,14Z)-2OH(5,6)/P-18:1(9Z)); PC(20:3(8Z,11Z,14Z)-O(5,6)/14:0); PC(20:3(8Z,11Z,14Z)-O(5,6)/14:1(9Z)); PC(20:3(8Z,11Z,14Z)-O(5,6)/15:0); PC(20:3(8Z,11Z,14Z)-O(5,6)/16:0); PC(20:3(8Z,11Z,14Z)-O(5,6)/16:1(9Z)); PC(20:3(8Z,11Z,14Z)-O(5,6)/17:0); PC(20:3(8Z,11Z,14Z)-O(5,6)/18:0); PC(20:3(8Z,11Z,14Z)-O(5,6)/18:1(11Z)); PC(20:3(8Z,11Z,14Z)-O(5,6)/18:1(9Z)); PC(20:3(8Z,11Z,14Z)-O(5,6)/18:2(9Z,12Z)); PC(20:3(8Z,11Z,14Z)-O(5,6)/18:3(6Z,9Z,12Z)); PC(20:3(8Z,11Z,14Z)-O(5,6)/18:3(9Z,12Z,15Z)); PC(20:3(8Z,11Z,14Z)-O(5,6)/18:4(6Z,9Z,12Z,15Z)); PC(20:3(8Z,11Z,14Z)-O(5,6)/20:0); PC(20:3(8Z,11Z,14Z)-O(5,6)/20:1(11Z)); PC(20:3(8Z,11Z,14Z)-O(5,6)/20:2(11Z,14Z)); PC(20:3(8Z,11Z,14Z)-O(5,6)/20:3(5Z,8Z,11Z)); PC(20:3(8Z,11Z,14Z)-O(5,6)/20:3(8Z,11Z,14Z)); PC(20:3(8Z,11Z,14Z)-O(5,6)/20:4(5Z,8Z,11Z,14Z)); PC(20:3(8Z,11Z,14Z)-O(5,6)/20:4(8Z,11Z,14Z,17Z)); PC(20:3(8Z,11Z,14Z)-O(5,6)/20:5(5Z,8Z,11Z,14Z,17Z)); PC(20:3(8Z,11Z,14Z)-O(5,6)/22:0); PC(20:3(8Z,11Z,14Z)-O(5,6)/22:1(13Z)); PC(20:3(8Z,11Z,14Z)-O(5,6)/22:2(13Z,16Z)); PC(20:3(8Z,11Z,14Z)-O(5,6)/22:3(10Z,13Z,16Z)); PC(20:3(8Z,11Z,14Z)-O(5,6)/22:4(7Z,10Z,13Z,16Z)); PC(20:3(8Z,11Z,14Z)-O(5,6)/22:5(4Z,7Z,10Z,13Z,16Z)); PC(20:3(8Z,11Z,14Z)-O(5,6)/22:5(7Z,10Z,13Z,16Z,19Z)); PC(20:3(8Z,11Z,14Z)-O(5,6)/22:6(4Z,7Z,10Z,13Z,16Z,19Z)); PC(20:3(8Z,11Z,14Z)-O(5,6)/24:0); PC(20:3(8Z,11Z,14Z)-O(5,6)/24:1(15Z)); PC(20:3(8Z,11Z,14Z)-O(5,6)/2:0); PC(20:3(8Z,11Z,14Z)-O(5,6)/DiMe(11,3)); PC(20:3(8Z,11Z,14Z)-O(5,6)/DiMe(11,5)); PC(20:3(8Z,11Z,14Z)-O(5,6)/DiMe(13,5)); PC(20:3(8Z,11Z,14Z)-O(5,6)/DiMe(9,3)); PC(20:3(8Z,11Z,14Z)-O(5,6)/DiMe(9,5)); PC(20:3(8Z,11Z,14Z)-O(5,6)/P-16:0); PC(20:3(8Z,11Z,14Z)-O(5,6)/P-18:0); PC(20:3(8Z,11Z,14Z)-O(5,6)/P-18:1(11Z)); PC(20:3(8Z,11Z,14Z)-O(5,6)/P-18:1(9Z)); PC(20:3(8Z,11Z,14Z)/18:1(12Z)-2OH(9,10)); PC(20:3(8Z,11Z,14Z)/18:1(12Z)-O(9S,10R)); PC(20:3(8Z,11Z,14Z)/18:1(9Z)-O(12,13)); PC(20:3(8Z,11Z,14Z)/18:2(10E,12Z)+=O(9)); PC(20:3(8Z,11Z,14Z)/18:2(9Z,11E)+=O(13)); PC(20:3(8Z,11Z,14Z)/18:3(10,12,15)-OH(9)); PC(20:3(8Z,11Z,14Z)/18:3(9,11,15)-OH(13)); PC(20:3(8Z,11Z,14Z)/20:3(5Z,11Z,14Z)-O(8,9)); PC(20:3(8Z,11Z,14Z)/20:3(5Z,8Z,11Z)-O(14R,15S)); PC(20:3(8Z,11Z,14Z)/20:3(5Z,8Z,14Z)-O(11S,12R)); PC(20:3(8Z,11Z,14Z)/20:3(6,8,11)-OH(5)); PC(20:3(8Z,11Z,14Z)/20:3(8Z,11Z,14Z)-2OH(5,6)); PC(20:3(8Z,11Z,14Z)/20:3(8Z,11Z,14Z)-O(5,6)); PC(20:3(8Z,11Z,14Z)/20:4(5E,8Z,12Z,14Z)-OH(11R)); PC(20:3(8Z,11Z,14Z)/20:4(5Z,7E,11Z,14Z)-OH(9)); PC(20:3(8Z,11Z,14Z)/20:4(5Z,8Z,10E,14Z)-OH(12S)); PC(20:3(8Z,11Z,14Z)/20:4(5Z,8Z,11Z,13E)+=O(15)); PC(20:3(8Z,11Z,14Z)/20:4(5Z,8Z,11Z,13E)-OH(15S)); PC(20:3(8Z,11Z,14Z)/20:4(5Z,8Z,11Z,14Z)-OH(16R)); PC(20:3(8Z,11Z,14Z)/20:4(5Z,8Z,11Z,14Z)-OH(17)); PC(20:3(8Z,11Z,14Z)/20:4(5Z,8Z,11Z,14Z)-OH(18R)); PC(20:3(8Z,11Z,14Z)/20:4(5Z,8Z,11Z,14Z)-OH(19S)); PC(20:3(8Z,11Z,14Z)/20:4(5Z,8Z,11Z,14Z)-OH(20)); PC(20:3(8Z,11Z,14Z)/20:4(6E,8Z,11Z,13E)-2OH(5S,15S)); PC(20:3(8Z,11Z,14Z)/20:4(6E,8Z,11Z,14Z)+=O(5)); PC(20:3(8Z,11Z,14Z)/20:4(6E,8Z,11Z,14Z)-OH(5S)); PC(20:3(8Z,11Z,14Z)/20:4(6Z,8E,10E,14Z)-2OH(5S,12R)); PC(20:3(8Z,11Z,14Z)/20:4(7E,9E,11Z,13E)-3OH(5S,6R,15S)); PC(20:3(8Z,11Z,14Z)/20:4(8Z,11Z,14Z,17Z)-2OH(5S,6R)); PC(20:3(8Z,11Z,14Z)/20:5(5Z,8Z,10E,14Z,17Z)-OH(12)); PC(20:3(8Z,11Z,14Z)/20:5(5Z,8Z,11Z,14Z,16E)-OH(18)); PC(20:3(8Z,11Z,14Z)/20:5(5Z,8Z,11Z,14Z,16E)-OH(18R)); PC(20:3(8Z,11Z,14Z)/20:5(6E,8Z,11Z,14Z,17Z)-OH(5)); PC(20:3(8Z,11Z,14Z)/20:5(7Z,9Z,11E,13E,17Z)-3OH(5,6,15)); PC(20:3(8Z,11Z,14Z)/22:5(4Z,7Z,10Z,13Z,19Z)-O(16,17)); PC(20:3(8Z,11Z,14Z)/22:6(4Z,7Z,10Z,12E,16Z,19Z)-OH(14)); PC(20:3(8Z,11Z,14Z)/22:6(4Z,7Z,10Z,13E,15E,19Z)-OH(17)); PC(20:3(8Z,11Z,14Z)/22:6(4Z,7Z,11E,13Z,15E,19Z)-2OH(10S,17)); PC(20:3(8Z,11Z,14Z)/22:6(4Z,8Z,10Z,13Z,16Z,19Z)-OH(7)); PC(20:3(8Z,11Z,14Z)/22:6(5Z,7Z,10Z,13Z,16Z,19Z)-OH(4)); PC(20:3(8Z,11Z,14Z)/22:6(5Z,8E,10Z,13Z,15E,19Z)-2OH(7S, 17S)); PC(20:3(8Z,11Z,14Z)/5-iso PGF2VI); PC(20:3(8Z,11Z,14Z)/6 keto-PGF1alpha); PC(20:3(8Z,11Z,14Z)/LTE4); PC(20:3(8Z,11Z,14Z)/PGD1); PC(20:3(8Z,11Z,14Z)/PGD2); PC(20:3(8Z,11Z,14Z)/PGE1); PC(20:3(8Z,11Z,14Z)/PGE2); PC(20:3(8Z,11Z,14Z)/PGF1alpha); PC(20:3(8Z,11Z,14Z)/PGF2alpha); PC(20:3(8Z,11Z,14Z)/PGJ2); PC(20:3(8Z,11Z,14Z)/TXB2); PC(20:4(5E,8Z,12Z,14Z)-OH(11R)/14:0); PC(20:4(5E,8Z,12Z,14Z)-OH(11R)/14:1(9Z)); PC(20:4(5E,8Z,12Z,14Z)-OH(11R)/15:0); PC(20:4(5E,8Z,12Z,14Z)-OH(11R)/16:0); PC(20:4(5E,8Z,12Z,14Z)-OH(11R)/16:1(9Z)); PC(20:4(5E,8Z,12Z,14Z)-OH(11R)/17:0); PC(20:4(5E,8Z,12Z,14Z)-OH(11R)/18:0); PC(20:4(5E,8Z,12Z,14Z)-OH(11R)/18:1(11Z)); PC(20:4(5E,8Z,12Z,14Z)-OH(11R)/18:1(9Z)); PC(20:4(5E,8Z,12Z,14Z)-OH(11R)/18:2(9Z,12Z)); PC(20:4(5E,8Z,12Z,14Z)-OH(11R)/18:3(6Z,9Z,12Z)); PC(20:4(5E,8Z,12Z,14Z)-OH(11R)/18:3(9Z,12Z,15Z)); PC(20:4(5E,8Z,12Z,14Z)-OH(11R)/18:4(6Z,9Z,12Z,15Z)); PC(20:4(5E,8Z,12Z,14Z)-OH(11R)/20:0); PC(20:4(5E,8Z,12Z,14Z)-OH(11R)/20:1(11Z)); PC(20:4(5E,8Z,12Z,14Z)-OH(11R)/20:2(11Z,14Z)); PC(20:4(5E,8Z,12Z,14Z)-OH(11R)/20:3(5Z,8Z,11Z)); PC(20:4(5E,8Z,12Z,14Z)-OH(11R)/20:3(8Z,11Z,14Z)); PC(20:4(5E,8Z,12Z,14Z)-OH(11R)/20:4(5Z,8Z,11Z,14Z)); PC(20:4(5E,8Z,12Z,14Z)-OH(11R)/20:4(8Z,11Z,14Z,17Z)); PC(20:4(5E,8Z,12Z,14Z)-OH(11R)/20:5(5Z,8Z,11Z,14Z,17Z)); PC(20:4(5E,8Z,12Z,14Z)-OH(11R)/22:0); PC(20:4(5E,8Z,12Z,14Z)-OH(11R)/22:1(13Z)); PC(20:4(5E,8Z,12Z,14Z)-OH(11R)/22:2(13Z,16Z)); PC(20:4(5E,8Z,12Z,14Z)-OH(11R)/22:3(10Z,13Z,16Z)); PC(20:4(5E,8Z,12Z,14Z)-OH(11R)/22:4(7Z,10Z,13Z,16Z)); PC(20:4(5E,8Z,12Z,14Z)-OH(11R)/22:5(4Z,7Z,10Z,13Z,16Z)); PC(20:4(5E,8Z,12Z,14Z)-OH(11R)/22:5(7Z,10Z,13Z,16Z,19Z)); PC(20:4(5E,8Z,12Z,14Z)-OH(11R)/22:6(4Z,7Z,10Z,13Z,16Z,19Z)); PC(20:4(5E,8Z,12Z,14Z)-OH(11R)/24:0); PC(20:4(5E,8Z,12Z,14Z)-OH(11R)/24:1(15Z)); PC(20:4(5E,8Z,12Z,14Z)-OH(11R)/2:0); PC(20:4(5E,8Z,12Z,14Z)-OH(11R)/DiMe(11,3)); PC(20:4(5E,8Z,12Z,14Z)-OH(11R)/DiMe(11,5)); PC(20:4(5E,8Z,12Z,14Z)-OH(11R)/DiMe(13,5)); PC(20:4(5E,8Z,12Z,14Z)-OH(11R)/DiMe(9,3)); PC(20:4(5E,8Z,12Z,14Z)-OH(11R)/DiMe(9,5)); PC(20:4(5E,8Z,12Z,14Z)-OH(11R)/P-16:0); PC(20:4(5E,8Z,12Z,14Z)-OH(11R)/P-18:0); PC(20:4(5E,8Z,12Z,14Z)-OH(11R)/P-18:1(11Z)); PC(20:4(5E,8Z,12Z,14Z)-OH(11R)/P-18:1(9Z)); PC(20:4(5Z,7E,11Z,14Z)-OH(9)/14:0); PC(20:4(5Z,7E,11Z,14Z)-OH(9)/14:1(9Z)); PC(20:4(5Z,7E,11Z,14Z)-OH(9)/15:0); PC(20:4(5Z,7E,11Z,14Z)-OH(9)/16:0); PC(20:4(5Z,7E,11Z,14Z)-OH(9)/16:1(9Z)); PC(20:4(5Z,7E,11Z,14Z)-OH(9)/17:0); PC(20:4(5Z,7E,11Z,14Z)-OH(9)/18:0); PC(20:4(5Z,7E,11Z,14Z)-OH(9)/18:1(11Z)); PC(20:4(5Z,7E,11Z,14Z)-OH(9)/18:1(9Z)); PC(20:4(5Z,7E,11Z,14Z)-OH(9)/18:2(9Z,12Z)); PC(20:4(5Z,7E,11Z,14Z)-OH(9)/18:3(6Z,9Z,12Z)); PC(20:4(5Z,7E,11Z,14Z)-OH(9)/18:3(9Z,12Z,15Z)); PC(20:4(5Z,7E,11Z,14Z)-OH(9)/18:4(6Z,9Z,12Z,15Z)); PC(20:4(5Z,7E,11Z,14Z)-OH(9)/20:0); PC(20:4(5Z,7E,11Z,14Z)-OH(9)/20:1(11Z)); PC(20:4(5Z,7E,11Z,14Z)-OH(9)/20:2(11Z,14Z)); PC(20:4(5Z,7E,11Z,14Z)-OH(9)/20:3(5Z,8Z,11Z)); PC(20:4(5Z,7E,11Z,14Z)-OH(9)/20:3(8Z,11Z,14Z)); PC(20:4(5Z,7E,11Z,14Z)-OH(9)/20:4(5Z,8Z,11Z,14Z)); PC(20:4(5Z,7E,11Z,14Z)-OH(9)/20:4(8Z,11Z,14Z,17Z)); PC(20:4(5Z,7E,11Z,14Z)-OH(9)/20:5(5Z,8Z,11Z,14Z,17Z)); PC(20:4(5Z,7E,11Z,14Z)-OH(9)/22:0); PC(20:4(5Z,7E,11Z,14Z)-OH(9)/22:1(13Z)); PC(20:4(5Z,7E,11Z,14Z)-OH(9)/22:2(13Z,16Z)); PC(20:4(5Z,7E,11Z,14Z)-OH(9)/22:3(10Z,13Z,16Z)); PC(20:4(5Z,7E,11Z,14Z)-OH(9)/22:4(7Z,10Z,13Z,16Z)); PC(20:4(5Z,7E,11Z,14Z)-OH(9)/22:5(4Z,7Z,10Z,13Z,16Z)); PC(20:4(5Z,7E,11Z,14Z)-OH(9)/22:5(7Z,10Z,13Z,16Z,19Z)); PC(20:4(5Z,7E,11Z,14Z)-OH(9)/22:6(4Z,7Z,10Z,13Z,16Z,19Z)); PC(20:4(5Z,7E,11Z,14Z)-OH(9)/24:0); PC(20:4(5Z,7E,11Z,14Z)-OH(9)/24:1(15Z)); PC(20:4(5Z,7E,11Z,14Z)-OH(9)/2:0); PC(20:4(5Z,7E,11Z,14Z)-OH(9)/DiMe(11,3)); PC(20:4(5Z,7E,11Z,14Z)-OH(9)/DiMe(11,5)); PC(20:4(5Z,7E,11Z,14Z)-OH(9)/DiMe(13,5)); PC(20:4(5Z,7E,11Z,14Z)-OH(9)/DiMe(9,3)); PC(20:4(5Z,7E,11Z,14Z)-OH(9)/DiMe(9,5)); PC(20:4(5Z,7E,11Z,14Z)-OH(9)/P-16:0); PC(20:4(5Z,7E,11Z,14Z)-OH(9)/P-18:0); PC(20:4(5Z,7E,11Z,14Z)-OH(9)/P-18:1(11Z)); PC(20:4(5Z,7E,11Z,14Z)-OH(9)/P-18:1(9Z)); PC(20:4(5Z,8Z,10E,14Z)-OH(12S)/14:0); PC(20:4(5Z,8Z,10E,14Z)-OH(12S)/14:1(9Z)); PC(20:4(5Z,8Z,10E,14Z)-OH(12S)/15:0); PC(20:4(5Z,8Z,10E,14Z)-OH(12S)/16:0); PC(20:4(5Z,8Z,10E,14Z)-OH(12S)/16:1(9Z)); PC(20:4(5Z,8Z,10E,14Z)-OH(12S)/17:0); PC(20:4(5Z,8Z,10E,14Z)-OH(12S)/18:0); PC(20:4(5Z,8Z,10E,14Z)-OH(12S)/18:1(11Z)); PC(20:4(5Z,8Z,10E,14Z)-OH(12S)/18:1(9Z)); PC(20:4(5Z,8Z,10E,14Z)-OH(12S)/18:2(9Z,12Z)); PC(20:4(5Z,8Z,10E,14Z)-OH(12S)/18:3(6Z,9Z,12Z)); PC(20:4(5Z,8Z,10E,14Z)-OH(12S)/18:3(9Z,12Z,15Z)); PC(20:4(5Z,8Z,10E,14Z)-OH(12S)/18:4(6Z,9Z,12Z,15Z)); PC(20:4(5Z,8Z,10E,14Z)-OH(12S)/20:0); PC(20:4(5Z,8Z,10E,14Z)-OH(12S)/20:1(11Z)); PC(20:4(5Z,8Z,10E,14Z)-OH(12S)/20:2(11Z,14Z)); PC(20:4(5Z,8Z,10E,14Z)-OH(12S)/20:3(5Z,8Z,11Z)); PC(20:4(5Z,8Z,10E,14Z)-OH(12S)/20:3(8Z,11Z,14Z)); PC(20:4(5Z,8Z,10E,14Z)-OH(12S)/20:4(5Z,8Z,11Z,14Z)); PC(20:4(5Z,8Z,10E,14Z)-OH(12S)/20:4(8Z,11Z,14Z,17Z)); PC(20:4(5Z,8Z,10E,14Z)-OH(12S)/20:5(5Z,8Z,11Z,14Z,17Z)); PC(20:4(5Z,8Z,10E,14Z)-OH(12S)/22:0); PC(20:4(5Z,8Z,10E,14Z)-OH(12S)/22:1(13Z)); PC(20:4(5Z,8Z,10E,14Z)-OH(12S)/22:2(13Z,16Z)); PC(20:4(5Z,8Z,10E,14Z)-OH(12S)/22:3(10Z,13Z,16Z)); PC(20:4(5Z,8Z,10E,14Z)-OH(12S)/22:4(7Z,10Z,13Z,16Z)); PC(20:4(5Z,8Z,10E,14Z)-OH(12S)/22:5(4Z,7Z,10Z,13Z,16Z)); PC(20:4(5Z,8Z,10E,14Z)-OH(12S)/22:5(7Z,10Z,13Z,16Z,19Z)); PC(20:4(5Z,8Z,10E,14Z)-OH(12S)/22:6(4Z,7Z,10Z,13Z,16Z,19Z)); PC(20:4(5Z,8Z,10E,14Z)-OH(12S)/24:0); PC(20:4(5Z,8Z,10E,14Z)-OH(12S)/24:1(15Z)); PC(20:4(5Z,8Z,10E,14Z)-OH(12S)/2:0); PC(20:4(5Z,8Z,10E,14Z)-OH(12S)/DiMe(11,3)); PC(20:4(5Z,8Z,10E,14Z)-OH(12S)/DiMe(11,5)); PC(20:4(5Z,8Z,10E,14Z)-OH(12S)/DiMe(13,5)); PC(20:4(5Z,8Z,10E,14Z)-OH(12S)/DiMe(9,3)); PC(20:4(5Z,8Z,10E,14Z)-OH(12S)/DiMe(9,5)); PC(20:4(5Z,8Z,10E,14Z)-OH(12S)/P-16:0); PC(20:4(5Z,8Z,10E,14Z)-OH(12S)/P-18:0); PC(20:4(5Z,8Z,10E,14Z)-OH(12S)/P-18:1(11Z)); PC(20:4(5Z,8Z,10E,14Z)-OH(12S)/P-18:1(9Z)); PC(20:4(5Z,8Z,11Z,13E)+=O(15)/14:0); PC(20:4(5Z,8Z,11Z,13E)+=O(15)/14:1(9Z)); PC(20:4(5Z,8Z,11Z,13E)+=O(15)/15:0); PC(20:4(5Z,8Z,11Z,13E)+=O(15)/16:0); PC(20:4(5Z,8Z,11Z,13E)+=O(15)/16:1(9Z)); PC(20:4(5Z,8Z,11Z,13E)+=O(15)/17:0); PC(20:4(5Z,8Z,11Z,13E)+=O(15)/18:0); PC(20:4(5Z,8Z,11Z,13E)+=O(15)/18:1(11Z)); PC(20:4(5Z,8Z,11Z,13E)+=O(15)/18:1(9Z)); PC(20:4(5Z,8Z,11Z,13E)+=O(15)/18:2(9Z,12Z)); PC(20:4(5Z,8Z,11Z,13E)+=O(15)/18:3(6Z,9Z,12Z)); PC(20:4(5Z,8Z,11Z,13E)+=O(15)/18:3(9Z,12Z,15Z)); PC(20:4(5Z,8Z,11Z,13E)+=O(15)/18:4(6Z,9Z,12Z,15Z)); PC(20:4(5Z,8Z,11Z,13E)+=O(15)/20:0); PC(20:4(5Z,8Z,11Z,13E)+=O(15)/20:1(11Z)); PC(20:4(5Z,8Z,11Z,13E)+=O(15)/20:2(11Z,14Z)); PC(20:4(5Z,8Z,11Z,13E)+=O(15)/20:3(5Z,8Z,11Z)); PC(20:4(5Z,8Z,11Z,13E)+=O(15)/20:3(8Z,11Z,14Z)); PC(20:4(5Z,8Z,11Z,13E)+=O(15)/20:4(5Z,8Z,11Z,14Z)); PC(20:4(5Z,8Z,11Z,13E)+=O(15)/20:4(8Z,11Z,14Z,17Z)); PC(20:4(5Z,8Z,11Z,13E)+=O(15)/20:5(5Z,8Z,11Z,14Z,17Z)); PC(20:4(5Z,8Z,11Z,13E)+=O(15)/22:0); PC(20:4(5Z,8Z,11Z,13E)+=O(15)/22:1(13Z)); PC(20:4(5Z,8Z,11Z,13E)+=O(15)/22:2(13Z,16Z)); PC(20:4(5Z,8Z,11Z,13E)+=O(15)/22:4(7Z,10Z,13Z,16Z)); PC(20:4(5Z,8Z,11Z,13E)+=O(15)/22:5(4Z,7Z,10Z,13Z,16Z)); PC(20:4(5Z,8Z,11Z,13E)+=O(15)/22:5(7Z,10Z,13Z,16Z,19Z)); PC(20:4(5Z,8Z,11Z,13E)+=O(15)/22:6(4Z,7Z,10Z,13Z,16Z,19Z)); PC(20:4(5Z,8Z,11Z,13E)+=O(15)/24:0); PC(20:4(5Z,8Z,11Z,13E)+=O(15)/24:1(15Z)); PC(20:4(5Z,8Z,11Z,13E)+=O(15)/2:0); PC(20:4(5Z,8Z,11Z,13E)+=O(15)/DiMe(11,3)); PC(20:4(5Z,8Z,11Z,13E)+=O(15)/DiMe(11,5)); PC(20:4(5Z,8Z,11Z,13E)+=O(15)/DiMe(13,5)); PC(20:4(5Z,8Z,11Z,13E)+=O(15)/DiMe(9,3)); PC(20:4(5Z,8Z,11Z,13E)+=O(15)/DiMe(9,5)); PC(20:4(5Z,8Z,11Z,13E)+=O(15)/P-16:0); PC(20:4(5Z,8Z,11Z,13E)+=O(15)/P-18:0); PC(20:4(5Z,8Z,11Z,13E)+=O(15)/P-18:1(11Z)); PC(20:4(5Z,8Z,11Z,13E)+=O(15)/P-18:1(9Z)); PC(20:4(5Z,8Z,11Z,13E)-OH(15S)/14:0); PC(20:4(5Z,8Z,11Z,13E)-OH(15S)/14:1(9Z)); PC(20:4(5Z,8Z,11Z,13E)-OH(15S)/15:0); PC(20:4(5Z,8Z,11Z,13E)-OH(15S)/16:0); PC(20:4(5Z,8Z,11Z,13E)-OH(15S)/16:1(9Z)); PC(20:4(5Z,8Z,11Z,13E)-OH(15S)/17:0); PC(20:4(5Z,8Z,11Z,13E)-OH(15S)/18:0); PC(20:4(5Z,8Z,11Z,13E)-OH(15S)/18:1(11Z)); PC(20:4(5Z,8Z,11Z,13E)-OH(15S)/18:1(9Z)); PC(20:4(5Z,8Z,11Z,13E)-OH(15S)/18:2(9Z,12Z)); PC(20:4(5Z,8Z,11Z,13E)-OH(15S)/18:3(6Z,9Z,12Z)); PC(20:4(5Z,8Z,11Z,13E)-OH(15S)/18:3(9Z,12Z,15Z)); PC(20:4(5Z,8Z,11Z,13E)-OH(15S)/18:4(6Z,9Z,12Z,15Z)); PC(20:4(5Z,8Z,11Z,13E)-OH(15S)/20:0); PC(20:4(5Z,8Z,11Z,13E)-OH(15S)/20:1(11Z)); PC(20:4(5Z,8Z,11Z,13E)-OH(15S)/20:2(11Z,14Z)); PC(20:4(5Z,8Z,11Z,13E)-OH(15S)/20:3(5Z,8Z,11Z)); PC(20:4(5Z,8Z,11Z,13E)-OH(15S)/20:3(8Z,11Z,14Z)); PC(20:4(5Z,8Z,11Z,13E)-OH(15S)/20:4(5Z,8Z,11Z,14Z)); PC(20:4(5Z,8Z,11Z,13E)-OH(15S)/20:4(8Z,11Z,14Z,17Z)); PC(20:4(5Z,8Z,11Z,13E)-OH(15S)/20:5(5Z,8Z,11Z,14Z,17Z)); PC(20:4(5Z,8Z,11Z,13E)-OH(15S)/22:0); PC(20:4(5Z,8Z,11Z,13E)-OH(15S)/22:1(13Z)); PC(20:4(5Z,8Z,11Z,13E)-OH(15S)/22:2(13Z,16Z)); PC(20:4(5Z,8Z,11Z,13E)-OH(15S)/22:3(10Z,13Z,16Z)); PC(20:4(5Z,8Z,11Z,13E)-OH(15S)/22:4(7Z,10Z,13Z,16Z)); PC(20:4(5Z,8Z,11Z,13E)-OH(15S)/22:5(4Z,7Z,10Z,13Z,16Z)); PC(20:4(5Z,8Z,11Z,13E)-OH(15S)/22:5(7Z,10Z,13Z,16Z,19Z)); PC(20:4(5Z,8Z,11Z,13E)-OH(15S)/22:6(4Z,7Z,10Z,13Z,16Z,19Z)); PC(20:4(5Z,8Z,11Z,13E)-OH(15S)/24:0); PC(20:4(5Z,8Z,11Z,13E)-OH(15S)/24:1(15Z)); PC(20:4(5Z,8Z,11Z,13E)-OH(15S)/2:0); PC(20:4(5Z,8Z,11Z,13E)-OH(15S)/DiMe(11,3)); PC(20:4(5Z,8Z,11Z,13E)-OH(15S)/DiMe(11,5)); PC(20:4(5Z,8Z,11Z,13E)-OH(15S)/DiMe(13,5)); PC(20:4(5Z,8Z,11Z,13E)-OH(15S)/DiMe(9,3)); PC(20:4(5Z,8Z,11Z,13E)-OH(15S)/DiMe(9,5)); PC(20:4(5Z,8Z,11Z,13E)-OH(15S)/P-16:0); PC(20:4(5Z,8Z,11Z,13E)-OH(15S)/P-18:0); PC(20:4(5Z,8Z,11Z,13E)-OH(15S)/P-18:1(11Z)); PC(20:4(5Z,8Z,11Z,13E)-OH(15S)/P-18:1(9Z)); PC(20:4(5Z,8Z,11Z,14Z)-OH(16R)/14:0); PC(20:4(5Z,8Z,11Z,14Z)-OH(16R)/14:1(9Z)); PC(20:4(5Z,8Z,11Z,14Z)-OH(16R)/15:0); PC(20:4(5Z,8Z,11Z,14Z)-OH(16R)/16:0); PC(20:4(5Z,8Z,11Z,14Z)-OH(16R)/16:1(9Z)); PC(20:4(5Z,8Z,11Z,14Z)-OH(16R)/17:0); PC(20:4(5Z,8Z,11Z,14Z)-OH(16R)/18:0); PC(20:4(5Z,8Z,11Z,14Z)-OH(16R)/18:1(11Z)); PC(20:4(5Z,8Z,11Z,14Z)-OH(16R)/18:1(9Z)); PC(20:4(5Z,8Z,11Z,14Z)-OH(16R)/18:2(9Z,12Z)); PC(20:4(5Z,8Z,11Z,14Z)-OH(16R)/18:3(6Z,9Z,12Z)); PC(20:4(5Z,8Z,11Z,14Z)-OH(16R)/18:3(9Z,12Z,15Z)); PC(20:4(5Z,8Z,11Z,14Z)-OH(16R)/18:4(6Z,9Z,12Z,15Z)); PC(20:4(5Z,8Z,11Z,14Z)-OH(16R)/20:0); PC(20:4(5Z,8Z,11Z,14Z)-OH(16R)/20:1(11Z)); PC(20:4(5Z,8Z,11Z,14Z)-OH(16R)/20:2(11Z,14Z)); PC(20:4(5Z,8Z,11Z,14Z)-OH(16R)/20:3(5Z,8Z,11Z)); PC(20:4(5Z,8Z,11Z,14Z)-OH(16R)/20:3(8Z,11Z,14Z)); PC(20:4(5Z,8Z,11Z,14Z)-OH(16R)/20:4(5Z,8Z,11Z,14Z)); PC(20:4(5Z,8Z,11Z,14Z)-OH(16R)/20:4(8Z,11Z,14Z,17Z)); PC(20:4(5Z,8Z,11Z,14Z)-OH(16R)/20:5(5Z,8Z,11Z,14Z,17Z)); PC(20:4(5Z,8Z,11Z,14Z)-OH(16R)/22:0); PC(20:4(5Z,8Z,11Z,14Z)-OH(16R)/22:1(13Z)); PC(20:4(5Z,8Z,11Z,14Z)-OH(16R)/22:2(13Z,16Z)); PC(20:4(5Z,8Z,11Z,14Z)-OH(16R)/22:3(10Z,13Z,16Z)); PC(20:4(5Z,8Z,11Z,14Z)-OH(16R)/22:4(7Z,10Z,13Z,16Z)); PC(20:4(5Z,8Z,11Z,14Z)-OH(16R)/22:5(4Z,7Z,10Z,13Z,16Z)); PC(20:4(5Z,8Z,11Z,14Z)-OH(16R)/22:5(7Z,10Z,13Z,16Z,19Z)); PC(20:4(5Z,8Z,11Z,14Z)-OH(16R)/22:6(4Z,7Z,10Z,13Z,16Z,19Z)); PC(20:4(5Z,8Z,11Z,14Z)-OH(16R)/24:0); PC(20:4(5Z,8Z,11Z,14Z)-OH(16R)/24:1(15Z)); PC(20:4(5Z,8Z,11Z,14Z)-OH(16R)/2:0); PC(20:4(5Z,8Z,11Z,14Z)-OH(16R)/DiMe(11,3)); PC(20:4(5Z,8Z,11Z,14Z)-OH(16R)/DiMe(11,5)); PC(20:4(5Z,8Z,11Z,14Z)-OH(16R)/DiMe(13,5)); PC(20:4(5Z,8Z,11Z,14Z)-OH(16R)/DiMe(9,3)); PC(20:4(5Z,8Z,11Z,14Z)-OH(16R)/DiMe(9,5)); PC(20:4(5Z,8Z,11Z,14Z)-OH(16R)/P-16:0); PC(20:4(5Z,8Z,11Z,14Z)-OH(16R)/P-18:0); PC(20:4(5Z,8Z,11Z,14Z)-OH(16R)/P-18:1(11Z)); PC(20:4(5Z,8Z,11Z,14Z)-OH(16R)/P-18:1(9Z)); PC(20:4(5Z,8Z,11Z,14Z)-OH(17)/14:0); PC(20:4(5Z,8Z,11Z,14Z)-OH(17)/14:1(9Z)); PC(20:4(5Z,8Z,11Z,14Z)-OH(17)/15:0); PC(20:4(5Z,8Z,11Z,14Z)-OH(17)/16:0); PC(20:4(5Z,8Z,11Z,14Z)-OH(17)/16:1(9Z)); PC(20:4(5Z,8Z,11Z,14Z)-OH(17)/17:0); PC(20:4(5Z,8Z,11Z,14Z)-OH(17)/18:0); PC(20:4(5Z,8Z,11Z,14Z)-OH(17)/18:1(11Z)); PC(20:4(5Z,8Z,11Z,14Z)-OH(17)/18:1(9Z)); PC(20:4(5Z,8Z,11Z,14Z)-OH(17)/18:2(9Z,12Z)); PC(20:4(5Z,8Z,11Z,14Z)-OH(17)/18:3(6Z,9Z,12Z)); PC(20:4(5Z,8Z,11Z,14Z)-OH(17)/18:3(9Z,12Z,15Z)); PC(20:4(5Z,8Z,11Z,14Z)-OH(17)/18:4(6Z,9Z,12Z,15Z)); PC(20:4(5Z,8Z,11Z,14Z)-OH(17)/20:0); PC(20:4(5Z,8Z,11Z,14Z)-OH(17)/20:1(11Z)); PC(20:4(5Z,8Z,11Z,14Z)-OH(17)/20:2(11Z,14Z)); PC(20:4(5Z,8Z,11Z,14Z)-OH(17)/20:3(5Z,8Z,11Z)); PC(20:4(5Z,8Z,11Z,14Z)-OH(17)/20:3(8Z,11Z,14Z)); PC(20:4(5Z,8Z,11Z,14Z)-OH(17)/20:4(5Z,8Z,11Z,14Z)); PC(20:4(5Z,8Z,11Z,14Z)-OH(17)/20:4(8Z,11Z,14Z,17Z)); PC(20:4(5Z,8Z,11Z,14Z)-OH(17)/20:5(5Z,8Z,11Z,14Z,17Z)); PC(20:4(5Z,8Z,11Z,14Z)-OH(17)/22:0); PC(20:4(5Z,8Z,11Z,14Z)-OH(17)/22:1(13Z)); PC(20:4(5Z,8Z,11Z,14Z)-OH(17)/22:2(13Z,16Z)); PC(20:4(5Z,8Z,11Z,14Z)-OH(17)/22:3(10Z,13Z,16Z)); PC(20:4(5Z,8Z,11Z,14Z)-OH(17)/22:4(7Z,10Z,13Z,16Z)); PC(20:4(5Z,8Z,11Z,14Z)-OH(17)/22:5(4Z,7Z,10Z,13Z,16Z)); PC(20:4(5Z,8Z,11Z,14Z)-OH(17)/22:5(7Z,10Z,13Z,16Z,19Z)); PC(20:4(5Z,8Z,11Z,14Z)-OH(17)/22:6(4Z,7Z,10Z,13Z,16Z,19Z)); PC(20:4(5Z,8Z,11Z,14Z)-OH(17)/24:0); PC(20:4(5Z,8Z,11Z,14Z)-OH(17)/24:1(15Z)); PC(20:4(5Z,8Z,11Z,14Z)-OH(17)/2:0); PC(20:4(5Z,8Z,11Z,14Z)-OH(17)/DiMe(11,3)); PC(20:4(5Z,8Z,11Z,14Z)-OH(17)/DiMe(11,5)); PC(20:4(5Z,8Z,11Z,14Z)-OH(17)/DiMe(13,5)); PC(20:4(5Z,8Z,11Z,14Z)-OH(17)/DiMe(9,3)); PC(20:4(5Z,8Z,11Z,14Z)-OH(17)/DiMe(9,5)); PC(20:4(5Z,8Z,11Z,14Z)-OH(17)/P-16:0); PC(20:4(5Z,8Z,11Z,14Z)-OH(17)/P-18:0); PC(20:4(5Z,8Z,11Z,14Z)-OH(17)/P-18:1(11Z)); PC(20:4(5Z,8Z,11Z,14Z)-OH(17)/P-18:1(9Z)); PC(20:4(5Z,8Z,11Z,14Z)-OH(18R)/14:0); PC(20:4(5Z,8Z,11Z,14Z)-OH(18R)/14:1(9Z)); PC(20:4(5Z,8Z,11Z,14Z)-OH(18R)/15:0); PC(20:4(5Z,8Z,11Z,14Z)-OH(18R)/16:0); PC(20:4(5Z,8Z,11Z,14Z)-OH(18R)/16:1(9Z)); PC(20:4(5Z,8Z,11Z,14Z)-OH(18R)/17:0); PC(20:4(5Z,8Z,11Z,14Z)-OH(18R)/18:0); PC(20:4(5Z,8Z,11Z,14Z)-OH(18R)/18:1(11Z)); PC(20:4(5Z,8Z,11Z,14Z)-OH(18R)/18:1(9Z)); PC(20:4(5Z,8Z,11Z,14Z)-OH(18R)/18:2(9Z,12Z)); PC(20:4(5Z,8Z,11Z,14Z)-OH(18R)/18:3(6Z,9Z,12Z)); PC(20:4(5Z,8Z,11Z,14Z)-OH(18R)/18:3(9Z,12Z,15Z)); PC(20:4(5Z,8Z,11Z,14Z)-OH(18R)/18:4(6Z,9Z,12Z,15Z)); PC(20:4(5Z,8Z,11Z,14Z)-OH(18R)/20:0); PC(20:4(5Z,8Z,11Z,14Z)-OH(18R)/20:1(11Z)); PC(20:4(5Z,8Z,11Z,14Z)-OH(18R)/20:2(11Z,14Z)); PC(20:4(5Z,8Z,11Z,14Z)-OH(18R)/20:3(5Z,8Z,11Z)); PC(20:4(5Z,8Z,11Z,14Z)-OH(18R)/20:3(8Z,11Z,14Z)); PC(20:4(5Z,8Z,11Z,14Z)-OH(18R)/20:4(5Z,8Z,11Z,14Z)); PC(20:4(5Z,8Z,11Z,14Z)-OH(18R)/20:4(8Z,11Z,14Z,17Z)); PC(20:4(5Z,8Z,11Z,14Z)-OH(18R)/20:5(5Z,8Z,11Z,14Z,17Z)); PC(20:4(5Z,8Z,11Z,14Z)-OH(18R)/22:0); PC(20:4(5Z,8Z,11Z,14Z)-OH(18R)/22:1(13Z)); PC(20:4(5Z,8Z,11Z,14Z)-OH(18R)/22:2(13Z,16Z)); PC(20:4(5Z,8Z,11Z,14Z)-OH(18R)/22:3(10Z,13Z,16Z)); PC(20:4(5Z,8Z,11Z,14Z)-OH(18R)/22:4(7Z,10Z,13Z,16Z)); PC(20:4(5Z,8Z,11Z,14Z)-OH(18R)/22:5(4Z,7Z,10Z,13Z,16Z)); PC(20:4(5Z,8Z,11Z,14Z)-OH(18R)/22:5(7Z,10Z,13Z,16Z,19Z)); PC(20:4(5Z,8Z,11Z,14Z)-OH(18R)/22:6(4Z,7Z,10Z,13Z,16Z,19Z)); PC(20:4(5Z,8Z,11Z,14Z)-OH(18R)/24:0); PC(20:4(5Z,8Z,11Z,14Z)-OH(18R)/24:1(15Z)); PC(20:4(5Z,8Z,11Z,14Z)-OH(18R)/2:0); PC(20:4(5Z,8Z,11Z,14Z)-OH(18R)/DiMe(11,3)); PC(20:4(5Z,8Z,11Z,14Z)-OH(18R)/DiMe(11,5)); PC(20:4(5Z,8Z,11Z,14Z)-OH(18R)/DiMe(13,5)); PC(20:4(5Z,8Z,11Z,14Z)-OH(18R)/DiMe(9,3)); PC(20:4(5Z,8Z,11Z,14Z)-OH(18R)/DiMe(9,5)); PC(20:4(5Z,8Z,11Z,14Z)-OH(18R)/P-16:0); PC(20:4(5Z,8Z,11Z,14Z)-OH(18R)/P-18:0); PC(20:4(5Z,8Z,11Z,14Z)-OH(18R)/P-18:1(11Z)); PC(20:4(5Z,8Z,11Z,14Z)-OH(18R)/P-18:1(9Z)); PC(20:4(5Z,8Z,11Z,14Z)-OH(19S)/14:0); PC(20:4(5Z,8Z,11Z,14Z)-OH(19S)/14:1(9Z)); PC(20:4(5Z,8Z,11Z,14Z)-OH(19S)/15:0); PC(20:4(5Z,8Z,11Z,14Z)-OH(19S)/16:0); PC(20:4(5Z,8Z,11Z,14Z)-OH(19S)/16:1(9Z)); PC(20:4(5Z,8Z,11Z,14Z)-OH(19S)/17:0); PC(20:4(5Z,8Z,11Z,14Z)-OH(19S)/18:0); PC(20:4(5Z,8Z,11Z,14Z)-OH(19S)/18:1(11Z)); PC(20:4(5Z,8Z,11Z,14Z)-OH(19S)/18:1(9Z)); PC(20:4(5Z,8Z,11Z,14Z)-OH(19S)/18:2(9Z,12Z)); PC(20:4(5Z,8Z,11Z,14Z)-OH(19S)/18:3(6Z,9Z,12Z)); PC(20:4(5Z,8Z,11Z,14Z)-OH(19S)/18:3(9Z,12Z,15Z)); PC(20:4(5Z,8Z,11Z,14Z)-OH(19S)/18:4(6Z,9Z,12Z,15Z)); PC(20:4(5Z,8Z,11Z,14Z)-OH(19S)/20:0); PC(20:4(5Z,8Z,11Z,14Z)-OH(19S)/20:1(11Z)); PC(20:4(5Z,8Z,11Z,14Z)-OH(19S)/20:2(11Z,14Z)); PC(20:4(5Z,8Z,11Z,14Z)-OH(19S)/20:3(5Z,8Z,11Z)); PC(20:4(5Z,8Z,11Z,14Z)-OH(19S)/20:3(8Z,11Z,14Z)); PC(20:4(5Z,8Z,11Z,14Z)-OH(19S)/20:4(5Z,8Z,11Z,14Z)); PC(20:4(5Z,8Z,11Z,14Z)-OH(19S)/20:4(8Z,11Z,14Z,17Z)); PC(20:4(5Z,8Z,11Z,14Z)-OH(19S)/20:5(5Z,8Z,11Z,14Z,17Z)); PC(20:4(5Z,8Z,11Z,14Z)-OH(19S)/22:0); PC(20:4(5Z,8Z,11Z,14Z)-OH(19S)/22:1(13Z)); PC(20:4(5Z,8Z,11Z,14Z)-OH(19S)/22:2(13Z,16Z)); PC(20:4(5Z,8Z,11Z,14Z)-OH(19S)/22:3(10Z,13Z,16Z)); PC(20:4(5Z,8Z,11Z,14Z)-OH(19S)/22:4(7Z,10Z,13Z,16Z)); PC(20:4(5Z,8Z,11Z,14Z)-OH(19S)/22:5(4Z,7Z,10Z,13Z,16Z)); PC(20:4(5Z,8Z,11Z,14Z)-OH(19S)/22:5(7Z,10Z,13Z,16Z,19Z)); PC(20:4(5Z,8Z,11Z,14Z)-OH(19S)/22:6(4Z,7Z,10Z,13Z,16Z,19Z)); PC(20:4(5Z,8Z,11Z,14Z)-OH(19S)/24:0); PC(20:4(5Z,8Z,11Z,14Z)-OH(19S)/24:1(15Z))